iQY1018 (faepimnipa/GEMs_bacteria): Citric Acid Cycle
Organism: an organism or community that the file does not name
5 reactions and 8 genes.
The model file names no subsystems; reactions are grouped by the subsystem or pathway that their identifiers have in BiGG, VMH, KEGG or MetaCyc, so a group may be only a fragment of its pathway.

reaction | equation | compartment | EC | gene rule | PMID
rxn00265: Citrate oxaloacetate-lyase ((pro-3S)-CH2COO- -->acetate) | Citrate <-> Acetate + Oxaloacetate | cytosol | 4.1.3.6 | PST_1698 | -
rxn00973: citrate hydro-lyase | Citrate <-> Isocitrate | cytosol | 4.2.1.3 | PST_2046 and PST_1846 | -
rxn08528: fumarate reductase | Fumarate + 2-Demethylmenaquinol 8 <-> Succinate + 2-Demethylmenaquinone 8 | cytosol | 1.3.99.1 | (PST_1874 and PST_1873) or (PST_1872 and PST_1871) | -
rxn08527: fumarate reductase | Fumarate + Menaquinol 8 <-> Succinate + Menaquinone 8 | cytosol | 1.3.99.1 | - | -
rxn08901: Malate dehydrogenase (menaquinone 8 as acceptor) | L-Malate + Menaquinone 8 -> Oxaloacetate + Menaquinol 8 | cytosol | 1.1.99.16 | PST_1102 | -

Genes: PST_1698, PST_2046, PST_1846, PST_1102, PST_1874, PST_1873, PST_1872, PST_1871